One subsystem of Roseibacterium-elongatum (paromita98/RECONSTRUCTION-OF-GENOME-SCALE-METABOLIC-MODEL), a genome-scale metabolic model of Roseicyclus elongatus: 4 reactions and 1 gene.

1. 2-dehydro-3-deoxy-D-galactonate-6-phosphate D-glyceraldehyde-3-phosphate-lyase (pyruvate-forming), EC 4.1.2.55, 4.1.2.14
   2-Dehydro-3-deoxy-D-galactonate 6-phosphate <-> Pyruvate + Glyceraldehyde3-phosphate  (cytosol)

2. 2-dehydro-3-deoxy-D-gluconate-6-phosphate D-glyceraldehyde-3-phosphate-lyase, EC 4.1.2.55, 4.1.2.14
   2-Keto-3-deoxy-6-phosphogluconate <-> Pyruvate + Glyceraldehyde3-phosphate  (cytosol)

3. D-4-Hydroxy-2-oxoglutarate glyoxylate-lyase, EC 4.1.1.112, 4.1.1.3, 7.2.4.2
   (2R)-2-hydroxy-4-oxopentanedioate <-> Pyruvate + Glyoxalate  (cytosol)
   Genes: NZ_CP004372_1_3317902_3321339

4. 2-Dehydro-3-deoxy-D-gluconate:NAD+ 5-oxidoreductase, EC 1.1.1.125
   NAD + 2-keto-3-deoxygluconate <-> H+ + NADH + 2,5-Diketo-3-deoxy-D-gluconate  (cytosol)

Subsystem: 4-deoxy-L-threo-hex-4-enopyranuronate degradation